A KEGG organism pathway
Organism: Pocillopora damicornis (lace coral) (Eukaryotes > Animals > other Eumetazoa > Cnidarians)
The steps and any description are KEGG's general ones. This genome's genes are matched to them by orthology.

## Reaction sequence 1
(1) ADP => dADP. dADP + Thioredoxin disulfide + H2O <=> Thioredoxin + ADP (R02017, EC 1.17.4.1). Catalysed by ribonucleoside-diphosphate reductase subunit M1: 113682522; ribonucleoside-diphosphate reductase subunit M2: 113685382, 113686071.
(2) dADP <=> dATP. ATP + dADP <=> ADP + dATP (R01137, EC 2.7.4.6). Catalysed by nucleoside-diphosphate kinase: 113664981, 113668793, 113685211; adenylate/nucleoside-diphosphate kinase: 113665693.
(3) New starting compound: GDP => dGDP. dGDP + Thioredoxin disulfide + H2O <=> GDP + Thioredoxin (R02019, EC 1.17.4.1). Catalysed by ribonucleoside-diphosphate reductase subunit M1: 113682522; ribonucleoside-diphosphate reductase subunit M2: 113685382, 113686071.
(4) dGDP <=> dGTP. ATP + dGDP <=> ADP + dGTP (R01857, EC 2.7.4.6). Catalysed by nucleoside-diphosphate kinase: 113664981, 113668793, 113685211; adenylate/nucleoside-diphosphate kinase: 113665693.
(5) New starting compound: CDP => dCDP. dCDP + Thioredoxin disulfide + H2O <=> Thioredoxin + CDP (R02024, EC 1.17.4.1). Catalysed by ribonucleoside-diphosphate reductase subunit M1: 113682522; ribonucleoside-diphosphate reductase subunit M2: 113685382, 113686071.
(6) dCDP <=> dCTP. ATP + dCDP <=> ADP + dCTP (R02326, EC 2.7.4.6). Catalysed by nucleoside-diphosphate kinase: 113664981, 113668793, 113685211; adenylate/nucleoside-diphosphate kinase: 113665693.
(7) New starting compound: UDP <=> dUDP. dUDP + Thioredoxin disulfide + H2O <=> Thioredoxin + UDP (R02018, EC 1.17.4.1). Catalysed by ribonucleoside-diphosphate reductase subunit M1: 113682522; ribonucleoside-diphosphate reductase subunit M2: 113685382, 113686071.
(8) dUDP <=> dUTP. ATP + dUDP <=> ADP + dUTP (R02331, EC 2.7.4.6). Catalysed by nucleoside-diphosphate kinase: 113664981, 113668793, 113685211; adenylate/nucleoside-diphosphate kinase: 113665693.

## Reaction sequence 2
(1) AMP => IMP. AMP + H2O <=> IMP + Ammonia (R00181, EC 3.5.4.6). Catalysed by AMP deaminase: 113678714.
(2) IMP => Inosine. IMP + H2O <=> Inosine + Orthophosphate (R01126, EC 3.1.3.5). Catalysed by 5'-nucleotidase: 113674298, 113680260; 5'-nucleotidase: 113678881.
(3) From the substrate of step 1: AMP => Adenosine. AMP + H2O <=> Adenosine + Orthophosphate (R00183, EC 3.1.3.5). Catalysed by 5'-nucleotidase: 113674298, 113680260; 5'-nucleotidase: 113678881.
(4) Adenosine => Inosine. Adenosine + H2O <=> Inosine + Ammonia (R01560, EC 3.5.4.4). Catalysed by adenosine deaminase: 113664949; purine-nucleoside/S-methyl-5'-thioadenosine phosphorylase / adenosine deaminase: 113681546.
(5) Inosine <=> Hypoxanthine. Inosine + Orthophosphate <=> Hypoxanthine + alpha-D-Ribose 1-phosphate (R01863, EC 2.4.2.1). Catalysed by purine-nucleoside phosphorylase: 113667076; purine-nucleoside/S-methyl-5'-thioadenosine phosphorylase / adenosine deaminase: 113681546.
(6) Hypoxanthine => Xanthine. Hypoxanthine + NAD+ + H2O <=> Xanthine + NADH + H+ (R01768, EC 1.17.1.4). Catalysed by xanthine dehydrogenase/oxidase: 113664414, 113669307, 113684296. Alternatively: Hypoxanthine + Oxygen + H2O <=> Xanthine + Hydrogen peroxide (R01769, EC 1.17.3.2). Catalysed by xanthine dehydrogenase/oxidase: 113664414, 113669307, 113684296.
(7) Xanthine => Urate. Xanthine + NAD+ + H2O <=> Urate + NADH + H+ (R02103, EC 1.17.1.4). Catalysed by xanthine dehydrogenase/oxidase: 113664414, 113669307, 113684296. Alternatively: Xanthine + H2O + Oxygen <=> Urate + Hydrogen peroxide (R02107, EC 1.17.3.2). Catalysed by xanthine dehydrogenase/oxidase: 113664414, 113669307, 113684296.

## Reaction sequence 3
(1) UDP <=> dUDP. Reaction R02018 (113682522, 113685382, 113686071), as in step 7 of reaction sequence 1.
(2) dUDP <=> dUTP. Reaction R02331 (113664981, 113668793, 113685211, 113665693), as in step 8 of reaction sequence 1.
(3) dUTP => dUMP. dUTP + H2O <=> dUMP + Diphosphate (R02100, EC 3.6.1.23). Catalysed by dUTP diphosphatase: 113670926.
(4) dUMP => dTMP. dUMP + 5,10-Methylenetetrahydrofolate <=> Dihydrofolate + dTMP (R02101, EC 2.1.1.45). Catalysed by thymidylate synthase: 113670383.
(5) dTMP => dTDP. ATP + dTMP <=> ADP + dTDP (R02094, EC 2.7.4.9). Catalysed by dTMP kinase: 113676296.
(6) dTDP <=> dTTP. ATP + dTDP <=> ADP + dTTP (R02093, EC 2.7.4.6). Catalysed by nucleoside-diphosphate kinase: 113664981, 113668793, 113685211; adenylate/nucleoside-diphosphate kinase: 113665693.

## Reaction sequence 4
(1) IMP => N6-(1,2-Dicarboxyethyl)-AMP. GTP + IMP + L-Aspartate <=> GDP + Orthophosphate + N6-(1,2-Dicarboxyethyl)-AMP (R01135, EC 6.3.4.4). Catalysed by adenylosuccinate synthase: 113672337.
(2) N6-(1,2-Dicarboxyethyl)-AMP => AMP. N6-(1,2-Dicarboxyethyl)-AMP <=> Fumarate + AMP (R01083, EC 4.3.2.2). Catalysed by adenylosuccinate lyase: 113683631.
(3) AMP <=> ADP. ATP + AMP <=> 2 ADP (R00127, EC 2.7.4.3). Catalysed by adenylate kinase: 113670578, 113671683, 113677160, 113679522; adenylate kinase: 113682322; adenylate/nucleoside-diphosphate kinase: 113665693. Alternatively: Nucleoside triphosphate + AMP <=> NDP + ADP (R00333, EC 2.7.4.10). Catalysed by nucleoside-triphosphate--adenylate kinase: 113669545.
(4) ADP <=> ATP. ATP + NDP <=> ADP + Nucleoside triphosphate (R00331, EC 2.7.4.6). Catalysed by nucleoside-diphosphate kinase: 113664981, 113668793, 113685211; adenylate/nucleoside-diphosphate kinase: 113665693.

## Reaction sequence 5
(1) IMP => Xanthosine 5'-phosphate. IMP + NAD+ + H2O <=> Xanthosine 5'-phosphate + NADH + H+ (R01130, EC 1.1.1.205). Catalysed by IMP dehydrogenase: 113682545, 113684978.
(2) Xanthosine 5'-phosphate => GMP. ATP + Xanthosine 5'-phosphate + Ammonia <=> AMP + Diphosphate + GMP (R01230, EC 6.3.5.2). Catalysed by GMP synthase (glutamine-hydrolysing): 113680493. Alternatively: ATP + Xanthosine 5'-phosphate + L-Glutamine + H2O <=> AMP + Diphosphate + GMP + L-Glutamate (R01231, EC 6.3.5.2). Catalysed by GMP synthase (glutamine-hydrolysing): 113680493.
(3) GMP <=> GDP. ATP + GMP <=> ADP + GDP (R00332, EC 2.7.4.8). Catalysed by guanylate kinase: 113675742.
(4) GDP <=> GTP. ATP + GDP <=> ADP + GTP (R00330, EC 2.7.4.6). Catalysed by nucleoside-diphosphate kinase: 113664981, 113668793, 113685211; adenylate/nucleoside-diphosphate kinase: 113665693.

## Reaction sequence 6
(1) UMP <=> UDP. ATP + UMP <=> ADP + UDP (R00158, EC 2.7.4.14). Catalysed by UMP-CMP kinase: 113676867.
(2) UDP <=> UTP. ATP + UDP <=> ADP + UTP (R00156, EC 2.7.4.6). Catalysed by nucleoside-diphosphate kinase: 113664981, 113668793, 113685211; adenylate/nucleoside-diphosphate kinase: 113665693.
(3) UTP => CTP. ATP + UTP + Ammonia <=> ADP + Orthophosphate + CTP (R00571, EC 6.3.4.2). Catalysed by CTP synthase: 113671886. Alternatively: ATP + UTP + L-Glutamine + H2O <=> ADP + Orthophosphate + CTP + L-Glutamate (R00573, EC 6.3.4.2). Catalysed by CTP synthase: 113671886.
(4) CTP <=> CDP. ATP + CDP <=> ADP + CTP (R00570, EC 2.7.4.6). Catalysed by nucleoside-diphosphate kinase: 113664981, 113668793, 113685211; adenylate/nucleoside-diphosphate kinase: 113665693.

## Reaction sequence 7
(1) GMP => Guanosine. GMP + H2O <=> Guanosine + Orthophosphate (R01227, EC 3.1.3.5). Catalysed by 5'-nucleotidase: 113674298, 113680260; 5'-nucleotidase: 113678881.
(2) Guanosine <=> Guanine. Guanosine + Orthophosphate <=> Guanine + alpha-D-Ribose 1-phosphate (R02147, EC 2.4.2.1). Catalysed by purine-nucleoside phosphorylase: 113667076; purine-nucleoside/S-methyl-5'-thioadenosine phosphorylase / adenosine deaminase: 113681546.
(3) Guanine => Xanthine. Guanine + H2O <=> Xanthine + Ammonia (R01676, EC 3.5.4.3). Catalysed by guanine deaminase: 113679845, 113679852.
(4) Xanthine => Urate. Reaction R02103 (113664414, 113669307, 113684296), as in step 7 of reaction sequence 2. Alternatively: Reaction R02107 (113664414, 113669307, 113684296), as in step 7 of reaction sequence 2.

## Further reactions
  ADP => AMP. ADP + H2O <=> AMP + Orthophosphate (R00122, EC 3.6.1.5). Catalysed by apyrase: 113665383, 113667559, 113671186, 113686998.
  Adenine <=> AMP. AMP + Diphosphate <=> Adenine + 5-Phospho-alpha-D-ribose 1-diphosphate (R00190, EC 2.4.2.7). Catalysed by adenine phosphoribosyltransferase: 113668868.
  Hypoxanthine => IMP. IMP + Diphosphate <=> Hypoxanthine + 5-Phospho-alpha-D-ribose 1-diphosphate (R01132, EC 2.4.2.8). Catalysed by hypoxanthine phosphoribosyltransferase: 113679706.
  GDP => GMP. GDP + H2O <=> GMP + Orthophosphate (R00328, EC 3.6.1.5, 3.6.1.6). Catalysed by apyrase: 113665383, 113667559, 113671186, 113686998; ectonucleoside triphosphate diphosphohydrolase 5/6: 113671460; soluble calcium-activated nucleotidase 1: 113682144; ectonucleoside triphosphate diphosphohydrolase 4: 113668073.
  GMP => IMP. IMP + Ammonia + NADP+ <=> GMP + NADPH + H+ (R01134, EC 1.7.1.7). Catalysed by GMP reductase: 113665833.
  dGMP => Deoxyguanosine. dGMP + H2O <=> Deoxyguanosine + Orthophosphate (R01968, EC 3.1.3.5, 3.1.3.89). Catalysed by 5'-nucleotidase: 113674298, 113680260; 5'-deoxynucleotidase: 113686708; 5'-nucleotidase: 113678881.
  Deoxyguanosine <=> Guanine. Deoxyguanosine + Orthophosphate <=> Guanine + 2-Deoxy-D-ribose 1-phosphate (R01969, EC 2.4.2.1). Catalysed by purine-nucleoside phosphorylase: 113667076.
  Guanine => GMP. GMP + Diphosphate <=> Guanine + 5-Phospho-alpha-D-ribose 1-diphosphate (R01229, EC 2.4.2.8). Catalysed by hypoxanthine phosphoribosyltransferase: 113679706.
  dGMP <=> dGDP. ATP + dGMP <=> ADP + dGDP (R02090, EC 2.7.4.8). Catalysed by guanylate kinase: 113675742.
  CDP => CMP. CDP + H2O <=> CMP + Orthophosphate (R00514, EC 3.6.1.5). Catalysed by apyrase: 113665383, 113667559, 113671186, 113686998.
  UMP => Uridine. UMP + H2O <=> Uridine + Orthophosphate (R00963, EC 3.1.3.5). Catalysed by 5'-nucleotidase: 113674298, 113680260; 5'-nucleotidase: 113678881.
  Uridine => UMP. ATP + Uridine <=> ADP + UMP (R00964, EC 2.7.1.48). Catalysed by uridine kinase: 113684578, 113686692.
  Uridine => UMP. GTP + Uridine <=> GDP + UMP (R00968, EC 2.7.1.48). Catalysed by uridine kinase: 113684578, 113686692.
  Uridine <=> Uracil. Uridine + Orthophosphate <=> Uracil + alpha-D-Ribose 1-phosphate (R01876, EC 2.4.2.3). Catalysed by uridine phosphorylase: 113672406.
  CMP => Cytidine. CMP + H2O <=> Cytidine + Orthophosphate (R00511, EC 3.1.3.5, 3.1.3.91). Catalysed by 5'-nucleotidase: 113674298, 113680260; 5'-nucleotidase: 113678881; 7-methylguanosine nucleotidase: 113677344.
  Cytidine => CMP. ATP + Cytidine <=> ADP + CMP (R00513, EC 2.7.1.48). Catalysed by uridine kinase: 113684578, 113686692.
  CMP <=> CDP. ATP + CMP <=> ADP + CDP (R00512, EC 2.7.4.14). Catalysed by UMP-CMP kinase: 113676867.
  Cytidine => CMP. GTP + Cytidine <=> GDP + CMP (R00517, EC 2.7.1.48). Catalysed by uridine kinase: 113684578, 113686692.
  dCTP => dCMP. dCTP + H2O <=> dCMP + Diphosphate (R01668, EC 3.6.1.12). Catalysed by dCTP diphosphatase: 113686406.
  dCMP => dUMP. dCMP + H2O <=> dUMP + Ammonia (R01663, EC 3.5.4.12). Catalysed by dCMP deaminase: 113681108, 113681767.
  dUMP => dUDP. ATP + dUMP <=> ADP + dUDP (R02098, EC 2.7.4.9). Catalysed by dTMP kinase: 113676296.
  dUMP => Deoxyuridine. dUMP + H2O <=> Deoxyuridine + Orthophosphate (R02102, EC 3.1.3.5, 3.1.3.89). Catalysed by 5'-nucleotidase: 113674298, 113680260; 5'-deoxynucleotidase: 113686708; 5'-nucleotidase: 113678881.
  Deoxyuridine => dUMP. ATP + Deoxyuridine <=> ADP + dUMP (R02099, EC 2.7.1.21). Catalysed by thymidine kinase: 113674447.
  dCMP => Deoxycytidine. dCMP + H2O <=> Deoxycytidine + Orthophosphate (R01664, EC 3.1.3.5, 3.1.3.89). Catalysed by 5'-nucleotidase: 113674298, 113680260; 5'-deoxynucleotidase: 113686708; 5'-nucleotidase: 113678881.
  dCMP <=> dCDP. ATP + dCMP <=> ADP + dCDP (R01665, EC 2.7.4.14). Catalysed by UMP-CMP kinase: 113676867.
  dTMP => Thymidine. dTMP + H2O <=> Thymidine + Orthophosphate (R01569, EC 3.1.3.5, 3.1.3.89). Catalysed by 5'-nucleotidase: 113674298, 113680260; 5'-deoxynucleotidase: 113686708; 5'-nucleotidase: 113678881.
  Thymidine => dTMP. ATP + Thymidine <=> ADP + dTMP (R01567, EC 2.7.1.21). Catalysed by thymidine kinase: 113674447.
  Thymidine <=> Thymine. Thymidine + Orthophosphate <=> Thymine + 2-Deoxy-D-ribose 1-phosphate (R01570, EC 2.4.2.4). Catalysed by thymidine phosphorylase: 113665590.
  dTDP => dTMP. dTDP + H2O <=> dTMP + Orthophosphate (R02092, EC 3.6.1.5). Catalysed by apyrase: 113665383, 113667559, 113671186, 113686998.
  dTTP => dTDP. dTTP + H2O <=> dTDP + Orthophosphate (R02095, EC 3.6.1.5). Catalysed by apyrase: 113665383, 113667559, 113671186, 113686998.
  dTTP => dTMP. dTTP + H2O <=> dTMP + Diphosphate (R11323, EC 3.6.1.9). Catalysed by ectonucleotide pyrophosphatase/phosphodiesterase family member 1/3: 113665029.
  Adenosine <=> AMP. ATP + Adenosine <=> ADP + AMP (R00185, EC 2.7.1.20). Catalysed by adenosine kinase: 113672971.
  Adenosine <=> Adenine. Adenosine + Orthophosphate <=> Adenine + alpha-D-Ribose 1-phosphate (R01561, EC 2.4.2.1). Catalysed by purine-nucleoside phosphorylase: 113667076; purine-nucleoside/S-methyl-5'-thioadenosine phosphorylase / adenosine deaminase: 113681546.
  Xanthine => Xanthosine 5'-phosphate. Xanthosine 5'-phosphate + Diphosphate <=> Xanthine + 5-Phospho-alpha-D-ribose 1-diphosphate (R02142, EC 2.4.2.8). Catalysed by hypoxanthine phosphoribosyltransferase: 113679706.
  Xanthosine 5'-phosphate => Xanthosine. Xanthosine 5'-phosphate + H2O <=> Xanthosine + Orthophosphate (R02719, EC 3.1.3.5). Catalysed by 5'-nucleotidase: 113674298, 113680260; 5'-nucleotidase: 113678881.
  Xanthosine <=> Xanthine. Xanthosine + Orthophosphate <=> Xanthine + alpha-D-Ribose 1-phosphate (R02297, EC 2.4.2.1). Catalysed by purine-nucleoside phosphorylase: 113667076.
  ATP => ADP. ATP + H2O <=> ADP + Orthophosphate (R00086, EC 3.6.1.15, 3.6.1.5). Catalysed by apyrase: 113665383, 113667559, 113671186, 113686998; nucleoside-triphosphatase: 113665339.
  ATP => AMP. ATP + H2O <=> AMP + Diphosphate (R00087, EC 3.6.1.9). Catalysed by ectonucleotide pyrophosphatase/phosphodiesterase family member 1/3: 113665029.
  GTP => GDP. GTP + H2O <=> GDP + Orthophosphate (R00335, EC 3.6.1.5). Catalysed by apyrase: 113665383, 113667559, 113671186, 113686998.
  GTP => GMP. GTP + H2O <=> GMP + Diphosphate (R00426, EC 3.6.1.9). Catalysed by ectonucleotide pyrophosphatase/phosphodiesterase family member 1/3: 113665029.
  UTP => UDP. UTP + H2O <=> UDP + Orthophosphate (R00159, EC 3.6.1.5). Catalysed by apyrase: 113665383, 113667559, 113671186, 113686998.
  UTP => UMP. UTP + H2O <=> UMP + Diphosphate (R00662, EC 3.6.1.9). Catalysed by ectonucleotide pyrophosphatase/phosphodiesterase family member 1/3: 113665029.
  CTP => CMP. CTP + H2O <=> CMP + Diphosphate (R00515, EC 3.6.1.9). Catalysed by ectonucleotide pyrophosphatase/phosphodiesterase family member 1/3: 113665029.
  CTP => CDP. CTP + H2O <=> CDP + Orthophosphate (R00569, EC 3.6.1.5). Catalysed by apyrase: 113665383, 113667559, 113671186, 113686998.
  XTP => Xanthosine 5'-phosphate. XTP + H2O <=> Xanthosine 5'-phosphate + Diphosphate (R02720, EC 3.6.1.66). Catalysed by XTP/dITP diphosphohydrolase: 113683582.
  dIDP <=> dITP. ATP + dIDP <=> ADP + dITP (R03530, EC 2.7.4.6). Catalysed by nucleoside-diphosphate kinase: 113664981, 113668793, 113685211; adenylate/nucleoside-diphosphate kinase: 113665693.
  dITP => 2'-Deoxyinosine 5'-phosphate. dITP + H2O <=> 2'-Deoxyinosine 5'-phosphate + Diphosphate (R03531, EC 3.6.1.66). Catalysed by XTP/dITP diphosphohydrolase: 113683582.
  2'-Deoxyinosine 5'-phosphate => Deoxyinosine. 2'-Deoxyinosine 5'-phosphate + H2O <=> Deoxyinosine + Orthophosphate (R12958, EC 3.1.3.5, 3.1.3.89). Catalysed by 5'-nucleotidase: 113674298, 113680260; 5'-deoxynucleotidase: 113686708; 5'-nucleotidase: 113678881.
  Deoxyinosine <=> Hypoxanthine. Deoxyinosine + Orthophosphate <=> Hypoxanthine + 2-Deoxy-D-ribose 1-phosphate (R02748, EC 2.4.2.1). Catalysed by purine-nucleoside phosphorylase: 113667076.
  dIDP => 2'-Deoxyinosine 5'-phosphate. dIDP + H2O <=> 2'-Deoxyinosine 5'-phosphate + Orthophosphate (R10235, EC 3.6.1.64). Catalysed by U8 snoRNA-decapping enzyme: 113668722.
  ITP => IDP. ITP + H2O <=> IDP + Orthophosphate (R00719, EC 3.6.1.5). Catalysed by apyrase: 113665383, 113667559, 113671186, 113686998.
  IDP <=> ITP. ATP + IDP <=> ADP + ITP (R00722, EC 2.7.4.6). Catalysed by nucleoside-diphosphate kinase: 113664981, 113668793, 113685211; adenylate/nucleoside-diphosphate kinase: 113665693.
  IDP => IMP. IDP + H2O <=> IMP + Orthophosphate (R00961, EC 3.6.1.5, 3.6.1.6, 3.6.1.64). Catalysed by apyrase: 113665383, 113667559, 113671186, 113686998; ectonucleoside triphosphate diphosphohydrolase 5/6: 113671460; soluble calcium-activated nucleotidase 1: 113682144; ectonucleoside triphosphate diphosphohydrolase 4: 113668073; U8 snoRNA-decapping enzyme: 113668722.
  dAMP <=> dADP. ATP + dAMP <=> ADP + dADP (R01547, EC 2.7.4.3). Catalysed by adenylate kinase: 113670578, 113671683, 113677160, 113679522; adenylate kinase: 113682322; adenylate/nucleoside-diphosphate kinase: 113665693.
  dAMP => Deoxyadenosine. dAMP + H2O <=> Deoxyadenosine + Orthophosphate (R02088, EC 3.1.3.5, 3.1.3.89). Catalysed by 5'-nucleotidase: 113674298, 113680260; 5'-deoxynucleotidase: 113686708; 5'-nucleotidase: 113678881.
  Deoxyadenosine => Deoxyinosine. Deoxyadenosine + H2O <=> Deoxyinosine + Ammonia (R02556, EC 3.5.4.4). Catalysed by adenosine deaminase: 113664949.
  Deoxyadenosine <=> Adenine. Deoxyadenosine + Orthophosphate <=> Adenine + 2-Deoxy-D-ribose 1-phosphate (R02557, EC 2.4.2.1). Catalysed by purine-nucleoside phosphorylase: 113667076.

Name of this pathway: Nucleotide metabolism - Pocillopora damicornis (lace coral)
KEGG pathway pdam01232
Class: Pathway map

## Modules complete in this genome
  Adenine ribonucleotide biosynthesis, IMP => ADP,ATP (M00049)
  Guanine ribonucleotide biosynthesis, IMP => GDP,GTP (M00050)
  Pyrimidine ribonucleotide biosynthesis, UMP => UDP/UTP,CDP/CTP (M00052)
  Deoxyribonucleotide biosynthesis, ADP/GDP/CDP/UDP => dATP/dGTP/dCTP/dUTP (M00053)
  Pyrimidine deoxyribonucleotide biosynthesis, UDP => dTTP (M00938)
  Guanine ribonucleotide degradation, GMP => Urate (M00959)
  Adenine ribonucleotide degradation, AMP => Urate (M00958)
